A KEGG organism pathway
Organism: Paraburkholderia tropica (Prokaryotes > Bacteria > Betaproteobacteria > Paraburkholderia)
Genes are placed on KEGG's reference pathway by orthology. The organism may not use every step.
Only part of this genome's gene assignments is listed here. (part 4 of 10)

Reaction sequence 43
2) N2-Succinyl-L-arginine <=> N2-Succinyl-L-ornithine. N2-Succinyl-L-arginine + 2 H2O <=> N2-Succinyl-L-ornithine + CO2 + 2 Ammonia (R04189, EC 3.5.3.23). Catalysed by succinylarginine dihydrolase: astB (G5S35_09005).
3) N2-Succinyl-L-ornithine <=> N-Succinyl-L-glutamate 5-semialdehyde. N2-Succinyl-L-ornithine + 2-Oxoglutarate <=> N-Succinyl-L-glutamate 5-semialdehyde + L-Glutamate (R04217, EC 2.6.1.81). Catalysed by succinylornithine aminotransferase: G5S35_09025.
4) N-Succinyl-L-glutamate 5-semialdehyde <=> N-Succinyl-L-glutamate. N-Succinyl-L-glutamate 5-semialdehyde + NAD+ + H2O <=> N-Succinyl-L-glutamate + NADH + H+ (R05049, EC 1.2.1.71). Catalysed by succinylglutamic semialdehyde dehydrogenase: astD (G5S35_09010).
5) N-Succinyl-L-glutamate <=> L-Glutamate. N-Succinyl-L-glutamate + H2O <=> L-Glutamate + Succinate (R00411, EC 3.5.1.96). Catalysed by succinylglutamate desuccinylase: astE (G5S35_09000).

Reaction sequence 44
1) IMP <=> N6-(1,2-Dicarboxyethyl)-AMP. GTP + IMP + L-Aspartate <=> GDP + Orthophosphate + N6-(1,2-Dicarboxyethyl)-AMP (R01135, EC 6.3.4.4). Catalysed by adenylosuccinate synthase: G5S35_06100.
2) N6-(1,2-Dicarboxyethyl)-AMP <=> AMP. N6-(1,2-Dicarboxyethyl)-AMP <=> Fumarate + AMP (R01083, EC 4.3.2.2). Catalysed by adenylosuccinate lyase: purB.
3) AMP <=> ADP. ATP + AMP <=> 2 ADP (R00127, EC 2.7.4.3). Catalysed by adenylate kinase: adk (G5S35_11430).
4) ADP <=> ATP. ATP + NDP <=> ADP + Nucleoside triphosphate (R00331, EC 2.7.4.6). Catalysed by nucleoside-diphosphate kinase: ndk.

Reaction sequence 45
1) D-Ribulose 5-phosphate <=> D-Arabinose 5-phosphate. D-Arabinose 5-phosphate <=> D-Ribulose 5-phosphate (R01530, EC 5.3.1.13). Catalysed by arabinose-5-phosphate isomerase: G5S35_01560, G5S35_12165.
2) D-Arabinose 5-phosphate <=> 3-Deoxy-D-manno-octulosonate 8-phosphate. 3-Deoxy-D-manno-octulosonate 8-phosphate + Orthophosphate <=> Phosphoenolpyruvate + D-Arabinose 5-phosphate + H2O (R03254, EC 2.5.1.55). Catalysed by 2-dehydro-3-deoxyphosphooctonate aldolase (KDO 8-P synthase): kdsA (G5S35_05945), kdsA (G5S35_12160).
3) 3-Deoxy-D-manno-octulosonate 8-phosphate <=> 3-Deoxy-D-manno-octulosonate. 3-Deoxy-D-manno-octulosonate 8-phosphate + H2O <=> 3-Deoxy-D-manno-octulosonate + Orthophosphate (R03350, EC 3.1.3.45). Catalysed by 3-deoxy-D-manno-octulosonate 8-phosphate phosphatase (KDO 8-P phosphatase): G5S35_01555.
4) 3-Deoxy-D-manno-octulosonate <=> CMP-3-deoxy-D-manno-octulosonate. CTP + 3-Deoxy-D-manno-octulosonate <=> Diphosphate + CMP-3-deoxy-D-manno-octulosonate (R03351, EC 2.7.7.38). Catalysed by 3-deoxy-manno-octulosonate cytidylyltransferase (CMP-KDO synthetase): kdsB (G5S35_11425).

Reaction sequence 46
1) beta-D-Glucose 6-phosphate <=> D-Glucono-1,5-lactone 6-phosphate. Reaction R02736 (zwf, G5S35_27125), as in step 1 of reaction sequence 6.
2) D-Glucono-1,5-lactone 6-phosphate <=> 6-Phospho-D-gluconate. Reaction R02035 (pgl, G5S35_04340, G5S35_16080, G5S35_28120, G5S35_31585, G5S35_36420), as in step 2 of reaction sequence 6.
3) 6-Phospho-D-gluconate <=> 2-Dehydro-3-deoxy-6-phospho-D-gluconate. 6-Phospho-D-gluconate <=> 2-Dehydro-3-deoxy-6-phospho-D-gluconate + H2O (R02036, EC 4.2.1.12). Catalysed by phosphogluconate dehydratase: G5S35_01920.
4) 2-Dehydro-3-deoxy-6-phospho-D-gluconate <=> D-Glyceraldehyde 3-phosphate + Pyruvate (R05605, EC 4.1.2.14). Catalysed by 2-dehydro-3-deoxyphosphogluconate aldolase / (4S)-4-hydroxy-2-oxoglutarate aldolase: eda (G5S35_01925).

Reaction sequence 47
1) Sulfate <=> Adenylyl sulfate. ATP + Sulfate <=> Diphosphate + Adenylyl sulfate (R00529, EC 2.7.7.4). Catalysed by sulfate adenylyltransferase subunit 1: G5S35_03395; sulfate adenylyltransferase subunit 2: cysD (G5S35_03390).
2) Adenylyl sulfate <=> 3'-Phosphoadenylyl sulfate. ATP + Adenylyl sulfate <=> ADP + 3'-Phosphoadenylyl sulfate (R00509, EC 2.7.1.25). Catalysed by adenylylsulfate kinase: cysC (G5S35_03180), cysC (G5S35_35775).
3) 3'-Phosphoadenylyl sulfate <=> Sulfite. Thioredoxin + 3'-Phosphoadenylyl sulfate <=> Thioredoxin disulfide + Sulfite + Adenosine 3',5'-bisphosphate (R02021, EC 1.8.4.8). Catalysed by phosphoadenosine phosphosulfate reductase: G5S35_03385.
4) Sulfite <=> Hydrogen sulfide. Hydrogen sulfide + 3 NADP+ + 3 H2O <=> Sulfite + 3 NADPH + 3 H+ (R00858, EC 1.8.1.2). Catalysed by sulfite reductase (NADPH) flavoprotein alpha-component: G5S35_31945; sulfite reductase (NADPH) hemoprotein beta-component: G5S35_03375, G5S35_33285.

Reaction sequence 48
1) alpha-D-Glucose <=> alpha-D-Glucose 6-phosphate. ATP + alpha-D-Glucose <=> ADP + alpha-D-Glucose 6-phosphate (R01786, EC 2.7.1.2). Catalysed by glucokinase: G5S35_10950. Alternatively: Polyphosphate + alpha-D-Glucose <=> Polyphosphate + alpha-D-Glucose 6-phosphate (R02189, EC 2.7.1.63). Catalysed by polyphosphate glucokinase: G5S35_27130.
2) alpha-D-Glucose 6-phosphate <=> D-Glucose 1-phosphate. D-Glucose 1-phosphate <=> alpha-D-Glucose 6-phosphate (R00959, EC 5.4.2.2). Catalysed by phosphomannomutase / phosphoglucomutase: G5S35_03225.
3) D-Glucose 1-phosphate <=> UDP-glucose. UTP + D-Glucose 1-phosphate <=> Diphosphate + UDP-glucose (R00289, EC 2.7.7.9). Catalysed by UTP--glucose-1-phosphate uridylyltransferase: galU (G5S35_02290), galU (G5S35_05245), galU (G5S35_14845), galU (G5S35_32355).

Reaction sequence 49
1) Glycine + Lipoylprotein <=> [Protein]-S8-aminomethyldihydrolipoyllysine + CO2 (R03425, EC 1.4.4.2). Catalysed by glycine cleavage system P protein (glycine dehydrogenase): gcvP (G5S35_14345).
2) [Protein]-S8-aminomethyldihydrolipoyllysine + Tetrahydrofolate <=> Dihydrolipoylprotein + 5,10-Methylenetetrahydrofolate + Ammonia (R04125, EC 2.1.2.10). Catalysed by glycine cleavage system T protein (aminomethyltransferase): gcvT (G5S35_14335).
3) Dihydrolipoylprotein <=> Lipoylprotein. Dihydrolipoylprotein + NAD+ <=> Lipoylprotein + NADH + H+ (R03815, EC 1.8.1.4). Catalysed by dihydrolipoyl dehydrogenase: lpdA.
4) From the substrate of step 2: Glycine + Tetrahydrofolate <=> Ammonia + 5,10-Methylenetetrahydrofolate. Glycine + Tetrahydrofolate + NAD+ <=> 5,10-Methylenetetrahydrofolate + Ammonia + CO2 + NADH + H+ (R01221, EC 1.4.1.27). Catalysed by glycine cleavage system P protein (glycine dehydrogenase): gcvP; dihydrolipoyl dehydrogenase: lpdA; glycine cleavage system T protein (aminomethyltransferase): gcvT; glycine cleavage system H protein: gcvH (G5S35_14340).

Reaction sequence 50
1) Catechol <=> cis,cis-Muconate. Catechol + Oxygen <=> cis,cis-Muconate (R00817, EC 1.13.11.1). Catalysed by catechol 1,2-dioxygenase: catA (G5S35_36200).
2) cis,cis-Muconate <=> (S)-5-Oxo-2,5-dihydrofuran-2-acetate (R06989, EC 5.5.1.1). Catalysed by muconate cycloisomerase: G5S35_36210.
3) (S)-5-Oxo-2,5-dihydrofuran-2-acetate <=> 2-Oxo-2,3-dihydrofuran-5-acetate (R06990, EC 5.3.3.4). Catalysed by muconolactone D-isomerase: catC (G5S35_22855), catC (G5S35_36205).
4) 2-Oxo-2,3-dihydrofuran-5-acetate <=> 3-Oxoadipate. 2-Oxo-2,3-dihydrofuran-5-acetate + H2O <=> 3-Oxoadipate (R02991, EC 3.1.1.24). Catalysed by 3-oxoadipate enol-lactonase: pcaD (G5S35_00870), pcaD (G5S35_16280), G5S35_34195.

Reaction sequence 51
1) 3-Methyl-2-oxobutanoic acid + Acetyl-CoA <=> alpha-Isopropylmalate. alpha-Isopropylmalate + CoA <=> Acetyl-CoA + 3-Methyl-2-oxobutanoic acid + H2O (R01213, EC 2.3.3.13). Catalysed by 2-isopropylmalate synthase: leuA (G5S35_01415), G5S35_04785.
2) alpha-Isopropylmalate => (2R,3S)-3-Isopropylmalate. alpha-Isopropylmalate <=> 2-Isopropylmaleate + H2O (R03968, EC 4.2.1.33). Catalysed by 3-isopropylmalate/(R)-2-methylmalate dehydratase large subunit: leuC (G5S35_22035); 3-isopropylmalate/(R)-2-methylmalate dehydratase small subunit: leuD (G5S35_22040). Then: (2R,3S)-3-Isopropylmalate <=> 2-Isopropylmaleate + H2O (R04001, EC 4.2.1.33). Catalysed by 3-isopropylmalate/(R)-2-methylmalate dehydratase large subunit: leuC; 3-isopropylmalate/(R)-2-methylmalate dehydratase small subunit: leuD.
3) (2R,3S)-3-Isopropylmalate <=> 4-Methyl-2-oxopentanoate. (2R,3S)-3-Isopropylmalate + NAD+ <=> (2S)-2-Isopropyl-3-oxosuccinate + NADH + H+ (R04426, EC 1.1.1.85). Catalysed by 3-isopropylmalate dehydrogenase: leuB (G5S35_22045). Then: 4-Methyl-2-oxopentanoate + CO2 <=> (2S)-2-Isopropyl-3-oxosuccinate (R01652). Non-enzymatic.

Reaction sequence 52 (genes listed for only part of it)
1) Acetyl-CoA <=> Malonyl-CoA. ATP + Acetyl-CoA + HCO3- <=> ADP + Orthophosphate + Malonyl-CoA (R00742, EC 6.4.1.2). Catalysed by acetyl-CoA carboxylase, biotin carboxylase subunit: accC (G5S35_12400), G5S35_32700; acetyl-CoA carboxylase carboxyl transferase subunit alpha: G5S35_06205; acetyl-CoA carboxylase carboxyl transferase subunit beta: G5S35_22085; acetyl-CoA carboxylase biotin carboxyl carrier protein: G5S35_12395, G5S35_32695.
2) Malonyl-CoA <=> Malonyl-[acyl-carrier protein]. Malonyl-CoA + Acyl-carrier protein <=> CoA + Malonyl-[acyl-carrier protein] (R01626, EC 2.3.1.39). Catalysed by [acyl-carrier-protein] S-malonyltransferase: fabD (G5S35_09995).
3) From the substrate of step 1: Acetyl-CoA <=> Acetyl-[acyl-carrier protein]. Reaction R01624.
4) Acetyl-[acyl-carrier protein] + Malonyl-[acyl-carrier protein] <=> Acetoacetyl-[acp]. Reaction R04355 (G5S35_25865, G5S35_25885, G5S35_32015, fabF, G5S35_25870), as in step 1 of reaction sequence 1.
  Alternative to steps 3-4: Acetyl-CoA + Malonyl-[acyl-carrier protein] <=> Acetoacetyl-[acp]. Acetyl-CoA + Malonyl-[acyl-carrier protein] <=> Acetoacetyl-[acp] + CoA + CO2 (R10707, EC 2.3.1.180). Catalysed by 3-oxoacyl-[acyl-carrier-protein] synthase III: G5S35_10000, G5S35_31180.

Reaction sequence 53
1) D-Glucose 1-phosphate <=> dTDP-glucose. dTTP + D-Glucose 1-phosphate <=> Diphosphate + dTDP-glucose (R02328, EC 2.7.7.24). Catalysed by glucose-1-phosphate thymidylyltransferase: rfbA (G5S35_03035), rfbA (G5S35_32395).
2) dTDP-glucose <=> dTDP-4-oxo-6-deoxy-D-glucose. dTDP-glucose <=> dTDP-4-oxo-6-deoxy-D-glucose + H2O (R06513, EC 4.2.1.46). Catalysed by dTDP-glucose 4,6-dehydratase: rfbB (G5S35_03030), rfbB (G5S35_32400).
3) dTDP-4-oxo-6-deoxy-D-glucose <=> dTDP-4-dehydro-beta-L-rhamnose (R06514, EC 5.1.3.13). Catalysed by dTDP-4-dehydrorhamnose 3,5-epimerase: rfbC (G5S35_03040), rfbC (G5S35_32390).
4) dTDP-4-dehydro-beta-L-rhamnose <=> dTDP-L-rhamnose. dTDP-L-rhamnose + NADP+ <=> dTDP-4-dehydro-beta-L-rhamnose + NADPH + H+ (R02777, EC 1.1.1.133). Catalysed by dTDP-4-dehydrorhamnose reductase: rfbD (G5S35_03045), G5S35_09585, rfbD (G5S35_32445).

Reaction sequence 54
1) Octanoyl-[acp] <=> [Lipoyl-carrier protein E2]-N6-octanoyl-L-lysine. Octanoyl-[acp] + Lipoyl-carrier protein E2 <=> [Lipoyl-carrier protein E2]-N6-octanoyl-L-lysine + Acyl-carrier protein (R12427, EC 2.3.1.181). Catalysed by lipoyl(octanoyl) transferase: lipB (G5S35_00995).
2) [Lipoyl-carrier protein E2]-N6-octanoyl-L-lysine <=> Enzyme N6-(dihydrolipoyl)lysine. [Lipoyl-carrier protein E2]-N6-octanoyl-L-lysine + [Fe-S] cluster scaffold protein carrying a [4Fe-4S]2+ cluster + 2 S-Adenosyl-L-methionine + 2 Reduced [2Fe-2S] ferredoxin + 8 H+ <=> Enzyme N6-(dihydrolipoyl)lysine + [Fe-S] cluster scaffold protein + 2 Hydrogen sulfide + 4 Fe2+ + 2 L-Methionine + 2 5'-Deoxyadenosine + 2 Oxidized [2Fe-2S] ferredoxin (R12423, EC 2.8.1.8). Catalysed by lipoyl synthase: lipA (G5S35_01000), lipA (G5S35_07755).
3) From the substrate of step 1: Octanoyl-[acp] <=> [Glycine cleavage system H]-N6-octanoyl-L-lysine. Octanoyl-[acp] + Glycine cleavage system H <=> [Glycine cleavage system H]-N6-octanoyl-L-lysine + Acyl-carrier protein (R12428, EC 2.3.1.181). Catalysed by lipoyl(octanoyl) transferase: lipB.
4) [Glycine cleavage system H]-N6-octanoyl-L-lysine <=> Dihydrolipoylprotein. [Glycine cleavage system H]-N6-octanoyl-L-lysine + [Fe-S] cluster scaffold protein carrying a [4Fe-4S]2+ cluster + 2 S-Adenosyl-L-methionine + 2 Reduced [2Fe-2S] ferredoxin + 8 H+ <=> Dihydrolipoylprotein + [Fe-S] cluster scaffold protein + 2 Hydrogen sulfide + 4 Fe2+ + 2 L-Methionine + 2 5'-Deoxyadenosine + 2 Oxidized [2Fe-2S] ferredoxin (R12424, EC 2.8.1.8). Catalysed by lipoyl synthase: lipA.

Reaction sequence 55
1) Hydroxyproline <=> cis-4-Hydroxy-D-proline (R03296, EC 5.1.1.8). Catalysed by 4-hydroxyproline epimerase: G5S35_34705.
2) cis-4-Hydroxy-D-proline <=> 1-Pyrroline-4-hydroxy-2-carboxylate. cis-4-Hydroxy-D-proline + Acceptor <=> 1-Pyrroline-4-hydroxy-2-carboxylate + Reduced acceptor (R11428, EC 1.5.99.-). Catalysed by D-hydroxyproline dehydrogenase subunit beta: G5S35_34710; D-hydroxyproline dehydrogenase subunit alpha: G5S35_34720; D-hydroxyproline dehydrogenase subunit gamma: G5S35_22920, G5S35_34715.
3) 1-Pyrroline-4-hydroxy-2-carboxylate <=> 2,5-Dioxopentanoate. 1-Pyrroline-4-hydroxy-2-carboxylate + H2O <=> 2,5-Dioxopentanoate + Ammonia (R02280, EC 3.5.4.22). Catalysed by 1-pyrroline-4-hydroxy-2-carboxylate deaminase: G5S35_17990, G5S35_34730.
4) 2,5-Dioxopentanoate <=> 2-Oxoglutarate. 2,5-Dioxopentanoate + NADP+ + H2O <=> 2-Oxoglutarate + NADPH + H+ (R00264, EC 1.2.1.26, 1.2.1.3). Catalysed by aldehyde dehydrogenase (NAD+): G5S35_03695, G5S35_06780, G5S35_24120, G5S35_26025, G5S35_27620, G5S35_28165, G5S35_29100, G5S35_37615; 2,5-dioxopentanoate dehydrogenase: G5S35_17985, G5S35_28105, G5S35_30280, G5S35_33950, G5S35_34740.

Reaction sequence 56
1) GMP <=> Guanosine. GMP + H2O <=> Guanosine + Orthophosphate (R01227, EC 3.1.3.5). Catalysed by 5'-nucleotidase: G5S35_12345; 5'/3'-nucleotidase: surE.
2) Guanosine <=> Guanine. Guanosine + Orthophosphate <=> Guanine + alpha-D-Ribose 1-phosphate (R02147, EC 2.4.2.1). Catalysed by purine-nucleoside/S-methyl-5'-thioadenosine phosphorylase / adenosine deaminase: pgeF; purine/pyrimidine-nucleoside phosphorylase: G5S35_19635.
3) Guanine <=> Xanthine. Guanine + H2O <=> Xanthine + Ammonia (R01676, EC 3.5.4.3). Catalysed by guanine deaminase: guaD (G5S35_10625).
4) Xanthine <=> Urate. Reaction R02103 (G5S35_19370, G5S35_19365, xdhA, xdhB, G5S35_19360), as in step 7 of reaction sequence 32.

Reaction sequence 57
1) 1,6-Anhydro-N-acetyl-beta-muramate <=> N-Acetylmuramic acid 6-phosphate. ATP + 1,6-Anhydro-N-acetyl-beta-muramate + H2O <=> ADP + N-Acetylmuramic acid 6-phosphate (R12755, EC 2.7.1.170). Catalysed by anhydro-N-acetylmuramic acid kinase: G5S35_02020.
2) N-Acetylmuramic acid 6-phosphate <=> N-Acetylmuramate. N-Acetylmuramic acid 6-phosphate + H2O <=> N-Acetylmuramate + Orthophosphate (R11785, EC 3.1.3.105). Catalysed by N-acetyl-D-muramate 6-phosphate phosphatase: gph (G5S35_10505).
3) N-Acetylmuramate <=> N-Acetylmuramic acid alpha-1-phosphate. N-Acetylmuramate + ATP <=> N-Acetylmuramic acid alpha-1-phosphate + ADP (R11024, EC 2.7.1.221). Catalysed by N-acetylmuramate 1-kinase: G5S35_12215.
4) N-Acetylmuramic acid alpha-1-phosphate <=> UDP-N-acetylmuramate. N-Acetylmuramic acid alpha-1-phosphate + UTP <=> UDP-N-acetylmuramate + Diphosphate (R11025, EC 2.7.7.99). Catalysed by N-acetyl-alpha-D-muramate 1-phosphate uridylyltransferase: G5S35_12220.

Reaction sequence 58
1) 3-Phospho-D-glycerate <=> 3-Phosphonooxypyruvate. 3-Phospho-D-glycerate + NAD+ <=> 3-Phosphonooxypyruvate + NADH + H+ (R01513, EC 1.1.1.95). Catalysed by D-3-phosphoglycerate dehydrogenase / 2-oxoglutarate reductase: G5S35_00090, G5S35_23870, G5S35_31520, G5S35_34160.
2) 3-Phosphonooxypyruvate <=> O-Phospho-L-serine. O-Phospho-L-serine + 2-Oxoglutarate <=> 3-Phosphonooxypyruvate + L-Glutamate (R04173, EC 2.6.1.52). Catalysed by phosphoserine aminotransferase: serC (G5S35_10480), serC (G5S35_24280).
3) O-Phospho-L-serine <=> L-Serine. O-Phospho-L-serine + H2O <=> L-Serine + Orthophosphate (R00582, EC 3.1.3.3). Catalysed by phosphoserine phosphatase: serB (G5S35_07575).

Reaction sequence 59
1) Chorismate <=> Prephenate (R01715, EC 5.4.99.5). Catalysed by chorismate mutase: G5S35_10660; chorismate mutase / prephenate dehydratase: pheA (G5S35_10475).
2) Prephenate <=> Phenylpyruvate. Prephenate <=> Phenylpyruvate + H2O + CO2 (R01373, EC 4.2.1.51, 4.2.1.91). Catalysed by cyclohexadienyl dehydratase: G5S35_14385; chorismate mutase / prephenate dehydratase: pheA.
3) Phenylpyruvate <=> L-Phenylalanine. L-Phenylalanine + 2-Oxoglutarate <=> Phenylpyruvate + L-Glutamate (R00694, EC 2.6.1.1, 2.6.1.57, 2.6.1.9). Catalysed by aspartate aminotransferase: G5S35_18245, G5S35_24245; histidinol-phosphate aminotransferase: G5S35_01460, G5S35_10470, G5S35_13035; aromatic-amino-acid transaminase: G5S35_06635, G5S35_09540.

Reaction sequence 60
1) L-Glutamate <=> L-Glutamyl 5-phosphate. ATP + L-Glutamate <=> ADP + L-Glutamyl 5-phosphate (R00239, EC 2.7.2.11). Catalysed by glutamate 5-kinase: G5S35_12490.
2) L-Glutamyl 5-phosphate <=> L-Glutamate 5-semialdehyde. L-Glutamate 5-semialdehyde + Orthophosphate + NADP+ <=> L-Glutamyl 5-phosphate + NADPH + H+ (R03313, EC 1.2.1.41). Catalysed by glutamate-5-semialdehyde dehydrogenase: G5S35_01895.
3) L-Glutamate 5-semialdehyde <=> (S)-1-Pyrroline-5-carboxylate. L-Glutamate 5-semialdehyde <=> (S)-1-Pyrroline-5-carboxylate + H2O (R03314). Non-enzymatic.
4) (S)-1-Pyrroline-5-carboxylate <=> L-Proline. L-Proline + NADP+ <=> (S)-1-Pyrroline-5-carboxylate + NADPH + H+ (R01251, EC 1.5.1.2). Catalysed by pyrroline-5-carboxylate reductase: G5S35_02245.

Reaction sequence 61
1) Choline <=> Betaine aldehyde. Choline + Acceptor <=> Betaine aldehyde + Reduced acceptor (R01025, EC 1.1.99.1). Catalysed by choline dehydrogenase: betA (G5S35_22605).
2) Betaine aldehyde <=> Betaine. Betaine aldehyde + NAD+ + H2O <=> Betaine + NADH + 2 H+ (R02565, EC 1.2.1.8). Catalysed by betaine-aldehyde dehydrogenase: betB (G5S35_22610), G5S35_27730, G5S35_36780. Alternatively: Betaine aldehyde + NADP+ + H2O <=> Betaine + NADPH + 2 H+ (R02566, EC 1.2.1.8). Catalysed by betaine-aldehyde dehydrogenase: betB, G5S35_27730, G5S35_36780.

Reaction sequence 62
1) Nitrate <=> Nitrite. Nitrite + Acceptor + H2O <=> Nitrate + Reduced acceptor (R00798, EC 1.7.99.-). Catalysed by nitrate reductase / nitrite oxidoreductase, alpha subunit: G5S35_19925; nitrate reductase / nitrite oxidoreductase, beta subunit: narH (G5S35_19930); nitrate reductase gamma subunit: narI (G5S35_19940). Alternatively: Nitrate + Hydroquinone <=> Nitrite + Quinone + H2O (R09497, EC 1.7.5.1). Catalysed by nitrate reductase / nitrite oxidoreductase, alpha subunit: G5S35_19925; nitrate reductase / nitrite oxidoreductase, beta subunit: narH; nitrate reductase gamma subunit: narI.
2) Nitrite <=> Ammonia. Ammonia + 3 NAD+ + 2 H2O <=> Nitrite + 3 NADH + 3 H+ (R00787, EC 1.7.1.15). Catalysed by nitrite reductase (NADH) large subunit: nirB (G5S35_31955); nitrite reductase (NADH) small subunit: nirD (G5S35_31950).

Reaction sequence 63
1) Phosphatidate <=> CDP-diacylglycerol. CTP + Phosphatidate <=> Diphosphate + CDP-diacylglycerol (R01799, EC 2.7.7.41). Catalysed by phosphatidate cytidylyltransferase: G5S35_06515, G5S35_15920.
2) CDP-diacylglycerol <=> Phosphatidylserine. CDP-diacylglycerol + L-Serine <=> CMP + Phosphatidylserine (R01800, EC 2.7.8.8). Catalysed by CDP-diacylglycerol---serine O-phosphatidyltransferase: pssA (G5S35_04780).
3) Phosphatidylserine <=> Phosphatidylethanolamine. Phosphatidylserine <=> Phosphatidylethanolamine + CO2 (R02055, EC 4.1.1.65). Catalysed by phosphatidylserine decarboxylase: G5S35_04775, G5S35_30590, G5S35_39075.

Reaction sequence 64
1) Carbamoyl phosphate + L-Ornithine <=> L-Citrulline. Carbamoyl phosphate + L-Ornithine <=> Orthophosphate + L-Citrulline (R01398, EC 2.1.3.3). Catalysed by ornithine carbamoyltransferase: argF (G5S35_11460), G5S35_29940.
2) L-Citrulline + L-Aspartate <=> N-(L-Arginino)succinate. ATP + L-Citrulline + L-Aspartate <=> AMP + Diphosphate + N-(L-Arginino)succinate (R01954, EC 6.3.4.5). Catalysed by argininosuccinate synthase: G5S35_11465.
3) N-(L-Arginino)succinate <=> L-Arginine + Fumarate. N-(L-Arginino)succinate <=> Fumarate + L-Arginine (R01086, EC 4.3.2.1). Catalysed by argininosuccinate lyase: argH (G5S35_03640).

Reaction sequence 65
1) D-Fructose 6-phosphate <=> D-Mannose 6-phosphate. D-Mannose 6-phosphate <=> D-Fructose 6-phosphate (R00772, EC 5.3.1.8). Catalysed by mannose-1-phosphate guanylyltransferase / mannose-6-phosphate isomerase: G5S35_02315, G5S35_08500, G5S35_23400.
2) D-Mannose 6-phosphate <=> D-Mannose 1-phosphate (R01818, EC 5.4.2.8). Catalysed by phosphomannomutase / phosphoglucomutase: G5S35_03225.
3) D-Mannose 1-phosphate <=> GDP-mannose. GTP + D-Mannose 1-phosphate <=> Diphosphate + GDP-mannose (R00885, EC 2.7.7.13). Catalysed by mannose-1-phosphate guanylyltransferase / mannose-6-phosphate isomerase: G5S35_02315, G5S35_08500, G5S35_23400.

Reaction sequence 66
1) GDP-mannose <=> GDP-4-dehydro-6-deoxy-D-mannose. GDP-mannose <=> GDP-4-dehydro-6-deoxy-D-mannose + H2O (R00888, EC 4.2.1.47). Catalysed by GDPmannose 4,6-dehydratase: gmd (G5S35_02330), gmd (G5S35_14815).
2) GDP-4-dehydro-6-deoxy-D-mannose <=> GDP-6-deoxy-D-talose. GDP-6-deoxy-D-talose + NAD+ <=> GDP-4-dehydro-6-deoxy-D-mannose + NADH + H+ (R03396, EC 1.1.1.135). Catalysed by GDP-6-deoxy-D-talose 4-dehydrogenase: G5S35_14810. Alternatively: GDP-6-deoxy-D-talose + NADP+ <=> GDP-4-dehydro-6-deoxy-D-mannose + NADPH + H+ (R03398, EC 1.1.1.135). Catalysed by GDP-6-deoxy-D-talose 4-dehydrogenase: G5S35_14810.

Reaction sequence 67
1) L-Glutamate <=> gamma-L-Glutamyl-L-cysteine. ATP + L-Glutamate + L-Cysteine <=> ADP + Orthophosphate + gamma-L-Glutamyl-L-cysteine (R00894, EC 6.3.2.2). Catalysed by glutamate---cysteine ligase: gshA (G5S35_01200), G5S35_14710; glutamate---cysteine ligase / carboxylate-amine ligase: G5S35_14590.
2) gamma-L-Glutamyl-L-cysteine <=> Glutathione. ATP + gamma-L-Glutamyl-L-cysteine + Glycine <=> ADP + Orthophosphate + Glutathione (R00497, EC 6.3.2.3). Catalysed by glutathione synthase: gshB (G5S35_01205).

Reaction sequence 68
1) Acetyl-CoA <=> Acetyl phosphate. Acetyl-CoA + Orthophosphate <=> CoA + Acetyl phosphate (R00230, EC 2.3.1.8). Catalysed by phosphate acetyltransferase: G5S35_00795.
2) Acetyl phosphate <=> Acetate. ATP + Acetate <=> ADP + Acetyl phosphate (R00315, EC 2.7.2.1). Catalysed by acetate kinase: G5S35_00790.

Reaction sequence 69
1) L-Proline <=> (S)-1-Pyrroline-5-carboxylate. L-Proline + Quinone <=> (S)-1-Pyrroline-5-carboxylate + Hydroquinone (R01253, EC 1.5.5.2). Catalysed by proline dehydrogenase: G5S35_25155; RHH-type transcriptional regulator, proline utilization regulon repressor / proline dehydrogenase / delta 1-pyrroline-5-carboxylate dehydrogenase: putA (G5S35_14370).
2) (S)-1-Pyrroline-5-carboxylate <=> L-Glutamate 5-semialdehyde. L-Glutamate 5-semialdehyde <=> (S)-1-Pyrroline-5-carboxylate + H2O (R03314). Non-enzymatic.
3) L-Glutamate 5-semialdehyde <=> L-Glutamate. L-Glutamate 5-semialdehyde + NADP+ + H2O <=> L-Glutamate + NADPH + H+ (R13148, EC 1.2.1.88). Catalysed by RHH-type transcriptional regulator, proline utilization regulon repressor / proline dehydrogenase / delta 1-pyrroline-5-carboxylate dehydrogenase: putA.

Reaction sequence 70
1) UDP-glucose <=> UDP-alpha-D-galactose (R00291, EC 5.1.3.2). Catalysed by UDP-glucose 4-epimerase: G5S35_03115, galE (G5S35_03185).
2) UDP-alpha-D-galactose <=> UDP-alpha-D-galactofuranose (R00505, EC 5.4.99.9). Catalysed by UDP-galactopyranose mutase: glf (G5S35_14195).

Reaction sequence 71
1) Uroporphyrinogen III <=> Precorrin 2. 2 S-Adenosyl-L-methionine + Uroporphyrinogen III <=> 2 S-Adenosyl-L-homocysteine + Precorrin 2 (R03194, EC 2.1.1.107). Catalysed by uroporphyrin-III C-methyltransferase: cobA (G5S35_03400), cobA (G5S35_31960); uroporphyrinogen III methyltransferase / synthase: hemDX.
2) Precorrin 2 <=> Precorrin 3A. S-Adenosyl-L-methionine + Precorrin 2 <=> S-Adenosyl-L-homocysteine + Precorrin 3A + H+ (R03948, EC 2.1.1.130). Catalysed by precorrin-2/cobalt-factor-2 C20-methyltransferase: G5S35_18515.
3) Precorrin 3A <=> Precorrin 3B. Precorrin 3A + Oxygen + NADH + H+ <=> Precorrin 3B + NAD+ + H2O (R05217, EC 1.14.13.83). Catalysed by precorrin-3B synthase: cobG (G5S35_18505).
4) Precorrin 3B <=> Precorrin 4. S-Adenosyl-L-methionine + Precorrin 3B <=> S-Adenosyl-L-homocysteine + Precorrin 4 (R05180, EC 2.1.1.131). Catalysed by cobalt-precorrin 5A hydrolase / cobalt-factor III methyltransferase / precorrin-3B C17-methyltransferase: cobJ (G5S35_18520).
5) Precorrin 4 <=> Precorrin 5. S-Adenosyl-L-methionine + Precorrin 4 <=> S-Adenosyl-L-homocysteine + Precorrin 5 (R05181, EC 2.1.1.133). Catalysed by precorrin-4/cobalt-precorrin-4 C11-methyltransferase: cobM (G5S35_18490).
6) Precorrin 5 <=> Precorrin 6X. Precorrin 6X + Acetate + S-Adenosyl-L-homocysteine <=> Precorrin 5 + S-Adenosyl-L-methionine + H2O (R05219, EC 2.1.1.152). Catalysed by precorrin-6A synthase: G5S35_21285.
7) Precorrin 6X <=> Precorrin 6Y. Precorrin 6Y + NADP+ <=> Precorrin 6X + NADPH + H+ (R05150, EC 1.3.1.54). Catalysed by precorrin-6A/cobalt-precorrin-6A reductase: G5S35_18495.
8) Precorrin 6Y <=> Precorrin 8X. 2 S-Adenosyl-L-methionine + Precorrin 6Y <=> 2 S-Adenosyl-L-homocysteine + Precorrin 8X + CO2 (R05149, EC 2.1.1.132). Catalysed by precorrin-6B C5,15-methyltransferase / cobalt-precorrin-6B C5,C15-methyltransferase: cbiE (G5S35_18500).
9) Precorrin 8X <=> Hydrogenobyrinate (R05177, EC 5.4.99.61). Catalysed by precorrin-8X/cobalt-precorrin-8 methylmutase: G5S35_18510.
10) Hydrogenobyrinate <=> Hydrogenobyrinate a,c diamide. Hydrogenobyrinate + 2 L-Glutamine + 2 ATP + 2 H2O <=> Hydrogenobyrinate a,c diamide + 2 Orthophosphate + 2 L-Glutamate + 2 ADP (R05224, EC 6.3.5.9). Catalysed by cobyrinic acid a,c-diamide synthase: G5S35_18560.
11) Hydrogenobyrinate a,c diamide <=> Cob(II)yrinate a,c diamide. Hydrogenobyrinate a,c diamide + Cobalt ion + ATP + H2O <=> Cob(II)yrinate a,c diamide + Orthophosphate + ADP + H+ (R05227, EC 6.6.1.2). Catalysed by cobaltochelatase CobN: cobN (G5S35_18540); cobaltochelatase CobS: G5S35_36625.

Reaction sequence 72 (genes listed for only part of it)
1) Uroporphyrinogen III <=> Precorrin 2. Reaction R03194 (cobA, hemDX), as in step 1 of reaction sequence 71.
2) Precorrin 2 <=> Sirohydrochlorin. Reaction R03947.
3) Sirohydrochlorin <=> Cobalt-sirohydrochlorin. Sirohydrochlorin + Cobalt ion <=> Cobalt-sirohydrochlorin + 2 H+ (R05807, EC 4.99.1.3). Catalysed by sirohydrochlorin cobaltochelatase: G5S35_03405.
4) Cobalt-sirohydrochlorin <=> Cobalt-factor III. Cobalt-sirohydrochlorin + S-Adenosyl-L-methionine <=> Cobalt-factor III + S-Adenosyl-L-homocysteine (R05808, EC 2.1.1.151). Catalysed by precorrin-2/cobalt-factor-2 C20-methyltransferase: G5S35_18515.
5) Cobalt-factor III <=> Cobalt-precorrin 4. S-Adenosyl-L-methionine + Cobalt-factor III + Reduced acceptor <=> S-Adenosyl-L-homocysteine + Cobalt-precorrin 4 + Acceptor (R11580, EC 2.1.1.272). Catalysed by cobalt-precorrin 5A hydrolase / cobalt-factor III methyltransferase / precorrin-3B C17-methyltransferase: cobJ.
6) Cobalt-precorrin 4 <=> Cobalt-precorrin 5A. Cobalt-precorrin 4 + S-Adenosyl-L-methionine <=> Cobalt-precorrin 5A + S-Adenosyl-L-homocysteine (R05810, EC 2.1.1.271). Catalysed by precorrin-4/cobalt-precorrin-4 C11-methyltransferase: cobM.
7) Cobalt-precorrin 5A <=> Cobalt-precorrin 5B. Cobalt-precorrin 5A + H2O <=> Cobalt-precorrin 5B + Acetaldehyde (R07772, EC 3.7.1.12). Catalysed by cobalt-precorrin 5A hydrolase: G5S35_18550; cobalt-precorrin 5A hydrolase / cobalt-factor III methyltransferase / precorrin-3B C17-methyltransferase: cobJ.
8) Cobalt-precorrin 5B <=> Cobalt-precorrin 6. Reaction R07773.
9) Cobalt-precorrin 6 <=> Cobalt-dihydro-precorrin 6. Cobalt-precorrin 6 + NADH + H+ <=> Cobalt-dihydro-precorrin 6 + NAD+ (R05812, EC 1.3.1.106). Catalysed by precorrin-6A/cobalt-precorrin-6A reductase: G5S35_18495.
10) Cobalt-dihydro-precorrin 6 <=> Cobalt-precorrin 7. Cobalt-dihydro-precorrin 6 + S-Adenosyl-L-methionine <=> Cobalt-precorrin 7 + S-Adenosyl-L-homocysteine + CO2 (R07774, EC 2.1.1.196). Catalysed by precorrin-6B C5,15-methyltransferase / cobalt-precorrin-6B C5,C15-methyltransferase: cbiE.
11) Cobalt-precorrin 7 <=> Cobalt-precorrin 8. Cobalt-precorrin 7 + S-Adenosyl-L-methionine <=> Cobalt-precorrin 8 + S-Adenosyl-L-homocysteine (R07775, EC 2.1.1.289). Catalysed by precorrin-6B C5,15-methyltransferase / cobalt-precorrin-6B C5,C15-methyltransferase: cbiE.
12) Cobalt-precorrin 8 <=> Cobyrinate (R05814, EC 5.4.99.60). Catalysed by precorrin-8X/cobalt-precorrin-8 methylmutase: G5S35_18510.
13) Cobyrinate <=> Cob(II)yrinate a,c diamide. Cobyrinate + 2 L-Glutamine + 2 ATP + 2 H2O <=> Cob(II)yrinate a,c diamide + 2 L-Glutamate + 2 ADP + 2 Orthophosphate (R05815, EC 6.3.5.11). Catalysed by cobyrinic acid a,c-diamide synthase: G5S35_18560.

Reaction sequence 73
1) UDP-N-acetyl-alpha-D-glucosamine <=> UDP-3-O-(3-hydroxytetradecanoyl)-N-acetylglucosamine. (3R)-3-Hydroxytetradecanoyl-[acyl-carrier protein] + UDP-N-acetyl-alpha-D-glucosamine <=> Acyl-carrier protein + UDP-3-O-(3-hydroxytetradecanoyl)-N-acetylglucosamine (R04567, EC 2.3.1.129). Catalysed by UDP-N-acetylglucosamine acyltransferase: lpxA (G5S35_06550).
2) UDP-3-O-(3-hydroxytetradecanoyl)-N-acetylglucosamine <=> UDP-3-O-(3-hydroxytetradecanoyl)-D-glucosamine. UDP-3-O-(3-hydroxytetradecanoyl)-N-acetylglucosamine + H2O <=> UDP-3-O-(3-hydroxytetradecanoyl)-D-glucosamine + Acetate (R04587, EC 3.5.1.108). Catalysed by UDP-3-O-[3-hydroxymyristoyl] N-acetylglucosamine deacetylase: G5S35_12580.
3) UDP-3-O-(3-hydroxytetradecanoyl)-D-glucosamine <=> UDP-2,3-bis(3-hydroxytetradecanoyl)glucosamine. UDP-3-O-(3-hydroxytetradecanoyl)-D-glucosamine + (3R)-3-Hydroxytetradecanoyl-[acyl-carrier protein] <=> UDP-2,3-bis(3-hydroxytetradecanoyl)glucosamine + Acyl-carrier protein (R04550, EC 2.3.1.191). Catalysed by UDP-3-O-[3-hydroxymyristoyl] glucosamine N-acyltransferase: lpxD (G5S35_06540).
4) UDP-2,3-bis(3-hydroxytetradecanoyl)glucosamine <=> Lipid X. UDP-2,3-bis(3-hydroxytetradecanoyl)glucosamine + H2O <=> UMP + Lipid X (R04549, EC 3.6.1.54). Catalysed by UDP-2,3-diacylglucosamine hydrolase: G5S35_06175.
5) UDP-2,3-bis(3-hydroxytetradecanoyl)glucosamine + Lipid X <=> Lipid A disaccharide. UDP-2,3-bis(3-hydroxytetradecanoyl)glucosamine + Lipid X <=> UDP + Lipid A disaccharide (R04606, EC 2.4.1.182). Catalysed by lipid-A-disaccharide synthase: lpxB (G5S35_06555).
6) Lipid A disaccharide <=> 2,3,2'3'-Tetrakis(3-hydroxytetradecanoyl)-D-glucosaminyl-1,6-beta-D-glucosamine 1,4'-bisphosphate. ATP + Lipid A disaccharide <=> ADP + 2,3,2'3'-Tetrakis(3-hydroxytetradecanoyl)-D-glucosaminyl-1,6-beta-D-glucosamine 1,4'-bisphosphate (R04657, EC 2.7.1.130). Catalysed by tetraacyldisaccharide 4'-kinase: G5S35_11415.

The pathway described above: Metabolic pathways - Paraburkholderia tropica
KEGG pathway ptro01100
